One subsystem of Path2Models BMID000000140543, a genome-scale metabolic model of Methanobrevibacter smithii (strain PS / ATCC 35061 / DSM 861): 1 reaction and 1 gene.
The model assigns no subsystems; reactions are grouped by the KEGG pathway of their KEGG reaction, so a group may be only a fragment of its pathway. Arrows are two-way because the pipeline did not curate directions.

1. (S)-3-hydroxyacyl-CoA:NAD+ oxidoreductase, EC 1.1.1.157, 1.1.1.35
   H(+) + NADH(2-) + 3-oxoadipyl-CoA(5-) <-> 3-hydroxyadipyl-CoA + NAD(+)  (intracellular)
   Genes: MSM_RS04860
   KEGG R06941

Subsystem: Caprolactam degradation